Citrate cycle (TCA cycle) - Paenibacillus polymyxa SC2
KEGG pathway ppm00020
Organism: Paenibacillus polymyxa SC2 (Prokaryotes > Bacteria > Bacilli > Paenibacillus)
The steps and any description are KEGG's general ones. This genome's genes are matched to them by orthology.
Class: Metabolism > Carbohydrate metabolism

Citrate cycle (TCA cycle, Krebs cycle) (module M00009, complete in this genome):
(1) Acetyl-CoA + Oxaloacetate <=> Citrate. Citrate + CoA <=> Acetyl-CoA + H2O + Oxaloacetate (R00351, EC 2.3.3.5). Catalysed by 2-methylcitrate synthase: citZ (PPSC2_08300).
(2) Citrate <=> Isocitrate. Citrate <=> cis-Aconitate + H2O (R01325, EC 4.2.1.3). Catalysed by aconitate hydratase A / 2-methylisocitrate dehydratase: acnA (PPSC2_03995). Then: Isocitrate <=> cis-Aconitate + H2O (R01900, EC 4.2.1.3). Catalysed by aconitate hydratase A / 2-methylisocitrate dehydratase: acnA. Alternatively: Citrate <=> Isocitrate (R01324, EC 4.2.1.3). Catalysed by aconitate hydratase A / 2-methylisocitrate dehydratase: acnA.
(3) Isocitrate => 2-Oxoglutarate. Isocitrate + NADP+ <=> Oxalosuccinate + NADPH + H+ (R01899, EC 1.1.1.42). Catalysed by isocitrate dehydrogenase: citC (PPSC2_08305). Then: Oxalosuccinate <=> 2-Oxoglutarate + CO2 (R00268, EC 1.1.1.42). Catalysed by isocitrate dehydrogenase: citC. Alternatively: Isocitrate + NADP+ <=> 2-Oxoglutarate + CO2 + NADPH + H+ (R00267, EC 1.1.1.42). Catalysed by isocitrate dehydrogenase: citC.
(4) 2-Oxoglutarate + Enzyme N6-(lipoyl)lysine => [Dihydrolipoyllysine-residue succinyltransferase] S-succinyldihydrolipoyllysine. 2-Oxoglutarate + Thiamin diphosphate <=> 3-Carboxy-1-hydroxypropyl-ThPP + CO2 (R00621, EC 1.2.4.2). Catalysed by 2-oxoglutarate dehydrogenase E1 component: sucA (PPSC2_06965). Then: 3-Carboxy-1-hydroxypropyl-ThPP + Enzyme N6-(lipoyl)lysine <=> [Dihydrolipoyllysine-residue succinyltransferase] S-succinyldihydrolipoyllysine + Thiamin diphosphate (R03316, EC 1.2.4.2). Catalysed by 2-oxoglutarate dehydrogenase E1 component: sucA. Alternatively: 2-Oxoglutarate + Enzyme N6-(lipoyl)lysine <=> [Dihydrolipoyllysine-residue succinyltransferase] S-succinyldihydrolipoyllysine + CO2 (R01700, EC 1.2.4.2). Catalysed by 2-oxoglutarate dehydrogenase E1 component: sucA.
(5) [Dihydrolipoyllysine-residue succinyltransferase] S-succinyldihydrolipoyllysine <=> Succinyl-CoA + Enzyme N6-(dihydrolipoyl)lysine. Succinyl-CoA + Enzyme N6-(dihydrolipoyl)lysine <=> CoA + [Dihydrolipoyllysine-residue succinyltransferase] S-succinyldihydrolipoyllysine (R02570, EC 2.3.1.61). Catalysed by 2-oxoglutarate dehydrogenase E2 component (dihydrolipoamide succinyltransferase): odhB (PPSC2_06970).
(6) Enzyme N6-(dihydrolipoyl)lysine <=> Enzyme N6-(lipoyl)lysine. Enzyme N6-(dihydrolipoyl)lysine + NAD+ <=> Enzyme N6-(lipoyl)lysine + NADH + H+ (R07618, EC 1.8.1.4). Catalysed by dihydrolipoyl dehydrogenase: lpdA (PPSC2_03400), pdhD (PPSC2_13530), lpdV (PPSC2_14975).
(7) Succinyl-CoA <=> Succinate. ATP + Succinate + CoA <=> ADP + Orthophosphate + Succinyl-CoA (R00405, EC 6.2.1.5). Catalysed by succinyl-CoA synthetase alpha subunit: sucD (PPSC2_09810); succinyl-CoA synthetase beta subunit: sucC (PPSC2_09805).
(8) Succinate <=> Fumarate. Quinone + Succinate <=> Hydroquinone + Fumarate (R02164, EC 1.3.5.1). Catalysed by succinate dehydrogenase flavoprotein subunit: sdhA3 (PPSC2_20320); succinate dehydrogenase iron-sulfur subunit: sdhB3 (PPSC2_20315); succinate dehydrogenase cytochrome b subunit: sdhC (PPSC2_20325).
(9) Fumarate <=> (S)-Malate. (S)-Malate <=> Fumarate + H2O (R01082, EC 4.2.1.2). Catalysed by fumarate hydratase, class II: fumC (PPSC2_13130).
(10) (S)-Malate => Oxaloacetate. (S)-Malate + NAD+ <=> Oxaloacetate + NADH + H+ (R00342, EC 1.1.1.37). Catalysed by malate dehydrogenase: mdh (PPSC2_08310). Alternatively: (S)-Malate + Quinone <=> Oxaloacetate + Hydroquinone (R00361, EC 1.1.5.4). Catalysed by malate dehydrogenase (quinone): mqo1 (PPSC2_25155).

Pyruvate oxidation, pyruvate => acetyl-CoA (module M00307, complete in this genome):
(1) Pyruvate + Thiamin diphosphate => 2-(alpha-Hydroxyethyl)thiamine diphosphate. Pyruvate + Thiamin diphosphate <=> 2-(alpha-Hydroxyethyl)thiamine diphosphate + CO2 (R00014, EC 1.2.4.1). Catalysed by pyruvate dehydrogenase E1 component subunit alpha: pdhA (PPSC2_13545); pyruvate dehydrogenase E1 component subunit beta: pdhB (PPSC2_13540).
(2) 2-(alpha-Hydroxyethyl)thiamine diphosphate + Enzyme N6-(lipoyl)lysine <=> [Dihydrolipoyllysine-residue acetyltransferase] S-acetyldihydrolipoyllysine + Thiamin diphosphate (R03270, EC 1.2.4.1). Catalysed by pyruvate dehydrogenase E1 component subunit alpha: pdhA; pyruvate dehydrogenase E1 component subunit beta: pdhB.
(3) [Dihydrolipoyllysine-residue acetyltransferase] S-acetyldihydrolipoyllysine <=> Acetyl-CoA + Enzyme N6-(dihydrolipoyl)lysine. Acetyl-CoA + Enzyme N6-(dihydrolipoyl)lysine <=> CoA + [Dihydrolipoyllysine-residue acetyltransferase] S-acetyldihydrolipoyllysine (R02569, EC 2.3.1.12). Catalysed by pyruvate dehydrogenase E2 component (dihydrolipoyllysine-residue acetyltransferase): pdhC (PPSC2_13535).
* Alternative to steps 1-3: Pyruvate => Acetyl-CoA. Pyruvate + CoA + NAD+ <=> Acetyl-CoA + CO2 + NADH + H+ (R00209, EC 1.2.1.104). Catalysed by pyruvate dehydrogenase E1 component subunit alpha: pdhA; pyruvate dehydrogenase E1 component subunit beta: pdhB; dihydrolipoyl dehydrogenase: lpdA, pdhD, lpdV; pyruvate dehydrogenase E2 component (dihydrolipoyllysine-residue acetyltransferase): pdhC. Alternatively: 2 Reduced ferredoxin + Acetyl-CoA + CO2 + 2 H+ <=> 2 Oxidized ferredoxin + Pyruvate + CoA (R01196, EC 1.2.7.1). Catalysed by pyruvate ferredoxin oxidoreductase alpha subunit: porA (PPSC2_14850); pyruvate ferredoxin oxidoreductase gamma subunit: porG (PPSC2_14855).
(4) Enzyme N6-(dihydrolipoyl)lysine <=> Enzyme N6-(lipoyl)lysine. Reaction R07618 (lpdA, pdhD, lpdV), as in step 6 of module M00009.

Modules complete in this genome:
* Citrate cycle, first carbon oxidation, oxaloacetate => 2-oxoglutarate (M00010)
* Citrate cycle, second carbon oxidation, 2-oxoglutarate => oxaloacetate (M00011)
* Citrate cycle (TCA cycle, Krebs cycle) (M00009)
* Pyruvate oxidation, pyruvate => acetyl-CoA (M00307)
